Amino sugar and nucleotide sugar metabolism in Prevotella intermedia ATCC 25611 = DSM 20706
Subsystem of 1122984.13 (emmamglass/PATHGENN), a genome-scale metabolic model of Prevotella intermedia ATCC 25611 = DSM 20706. It holds 9 reactions and 10 genes.
The model file names no subsystems; reactions are grouped by the subsystem or pathway that their identifiers have in BiGG, VMH, KEGG or MetaCyc, so a group may be only a fragment of its pathway.
The model names genes by KEGG entries, such as pth:PTH_2281. These are probably homologs, not this organism's own genes.

1. chitobiose N-acetylglucosaminohydrolase, EC 3.2.1.52
   Chitobiose + H2O <=> 2 N-Acetyl-beta-D-glucosamine  (cytosol)
   Genes: pth:PTH_2281

2. Atp:D-Glucosamine 6-Phosphotransferase, EC 2.7.1.1, 2.7.1.8
   GLUM + ATP <=> D-Glucosamine phosphate + ADP + H+  (cytosol)
   Genes: pit:PIN17_A1814

3. Udp-N-Acetylglucosamine Hydro-Lyase (Inverting; Udp-2-Acetamido-2,6-Dideoxy-Beta-L-Arabino-Hexos-4-Ulose-Forming), EC 4.2.1.115
   UDP-N-acetylglucosamine => UDP-2-acetamido-2,6-dideoxy-beta-L-arabino-4-hexulose + H2O  (cytosol)
   Genes: pyg:AWM70_14020 or dal:Dalk_0626

4. Phosphoenolpyruvate:Udp-N-Acetyl-D-Glucosamine 1-Carboxyvinyl-Transferase, EC 2.5.1.7
   UDP-N-acetylglucosamine + Phosphoenolpyruvate => UDP-N-acetylglucosamine enolpyruvate + Phosphate  (cytosol)
   Genes: pit:PIN17_A0146

5. UDP-N-acetylmuramate:NADP+ oxidoreductase, EC 1.1.1.158, 1.3.1.98
   NADP + UDP-MurNAc <=> NADPH + H+ + UDP-N-acetylglucosamine enolpyruvate  (cytosol)
   Genes: pit:PIN17_0323

6. UDP-N-acetylmuramate:NADP+ oxidoreductase, EC 1.1.1.158, 1.3.1.98
   UDP-MurNAc + NAD <=> NADH + H+ + UDP-N-acetylglucosamine enolpyruvate  (cytosol)
   Genes: pit:PIN17_0323

7. rxn07474, EC 2.6.1.87, 2.6.1.92
   UDP-L-Ara4O + L-Glutamate <=> UDP-L-Ara4N + 2-Oxoglutarate  (cytosol)
   Genes: hpak:JT17_03390

8. Udp-4-Deoxy-4-Formamido-L-Arabinose:Undecaprenyl-Phosphate 4-Deoxy-4-Formamido-L-Arabinosyltransferase, EC 2.4.2.-, 2.7.8.30
   UDP-L-Ara4FN + H+ + Undecaprenylphosphate <=> Undecaprenyl phosphate alpha-L-Ara4FN + UDP  (cytosol)
   Genes: dao:Desac_2864

9. UDP-N-acetyl-D-glucosamine 2-epimerase, EC 5.1.3.14
   UDP-N-acetylglucosamine <=> UDP-N-acetyl-D-mannosamine  (cytosol)
   Genes: pit:PIN17_A1844 or pit:PIN17_A1785